# Citrate cycle (TCA cycle) - Halomonas sp. H10-59
KEGG pathway hahq00020
Organism: Halomonas sp. H10-59 (Prokaryotes > Bacteria > other Gammaproteobacteria > Oceanospirillales)
The steps and any description are KEGG's general ones. This genome's genes are matched to them by orthology.
Only part of this genome's gene assignments is listed here.
Class: Metabolism > Carbohydrate metabolism

The citrate cycle (TCA cycle, Krebs cycle) is an important aerobic pathway for the final steps of the oxidation of carbohydrates and fatty acids. The cycle starts with acetyl-CoA, the activated form of acetate, derived from glycolysis and pyruvate oxidation for carbohydrates and from beta oxidation of fatty acids. The two-carbon acetyl group in acetyl-CoA is transferred to the four-carbon compound of oxaloacetate to form the six-carbon compound of citrate. In a series of reactions two carbons in citrate are oxidized to CO2 and the reaction pathway supplies NADH for use in the oxidative phosphorylation and other metabolic processes. The pathway also supplies important precursor metabolites including 2-oxoglutarate. At the end of the cycle the remaining four-carbon part is transformed back to oxaloacetate. According to the genome sequence data, many organisms seem to lack genes for the full cycle, but contain genes for specific segments.

## Citrate cycle, first carbon oxidation, oxaloacetate => 2-oxoglutarate (module M00010, complete in this genome)
(1) Oxaloacetate + Acetyl-CoA <=> Citrate. Reaction R00351.
(2) Citrate <=> Isocitrate. Citrate <=> cis-Aconitate + H2O (R01325, EC 4.2.1.3). Catalysed by aconitate hydratase 2 / 2-methylisocitrate dehydratase: acnB (NFG57_08970). Then: Isocitrate <=> cis-Aconitate + H2O (R01900, EC 4.2.1.3). Catalysed by aconitate hydratase 2 / 2-methylisocitrate dehydratase: acnB. Alternatively: Citrate <=> Isocitrate (R01324, EC 4.2.1.3). Catalysed by aconitate hydratase 2 / 2-methylisocitrate dehydratase: acnB.
(3) Isocitrate => 2-Oxoglutarate. Isocitrate + NADP+ <=> Oxalosuccinate + NADPH + H+ (R01899, EC 1.1.1.42). Catalysed by isocitrate dehydrogenase: icd (NFG57_13970). Then: Oxalosuccinate <=> 2-Oxoglutarate + CO2 (R00268, EC 1.1.1.42). Catalysed by isocitrate dehydrogenase: icd. Alternatively: Isocitrate + NADP+ <=> 2-Oxoglutarate + CO2 + NADPH + H+ (R00267, EC 1.1.1.42). Catalysed by isocitrate dehydrogenase: icd.

## Further reactions
[Dihydrolipoyllysine-residue succinyltransferase] S-succinyldihydrolipoyllysine <=> Succinyl-CoA + Enzyme N6-(dihydrolipoyl)lysine. Succinyl-CoA + Enzyme N6-(dihydrolipoyl)lysine <=> CoA + [Dihydrolipoyllysine-residue succinyltransferase] S-succinyldihydrolipoyllysine (R02570, EC 2.3.1.61). Catalysed by 2-oxoglutarate dehydrogenase E2 component (dihydrolipoamide succinyltransferase): odhB (NFG57_14200).
Enzyme N6-(dihydrolipoyl)lysine <=> Enzyme N6-(lipoyl)lysine. Enzyme N6-(dihydrolipoyl)lysine + NAD+ <=> Enzyme N6-(lipoyl)lysine + NADH + H+ (R07618, EC 1.8.1.4). Catalysed by dihydrolipoyl dehydrogenase: lpdA (NFG57_14195).
Succinyl-CoA <=> Succinate. ATP + Succinate + CoA <=> ADP + Orthophosphate + Succinyl-CoA (R00405, EC 6.2.1.5). Catalysed by succinyl-CoA synthetase alpha subunit: sucD (NFG57_14185); succinyl-CoA synthetase beta subunit: sucC (NFG57_14190).
Pyruvate + Thiamin diphosphate => 2-(alpha-Hydroxyethyl)thiamine diphosphate. Pyruvate + Thiamin diphosphate <=> 2-(alpha-Hydroxyethyl)thiamine diphosphate + CO2 (R00014, EC 1.2.4.1). Catalysed by pyruvate dehydrogenase E1 component: aceE (NFG57_16365).
2-(alpha-Hydroxyethyl)thiamine diphosphate + Enzyme N6-(lipoyl)lysine <=> [Dihydrolipoyllysine-residue acetyltransferase] S-acetyldihydrolipoyllysine + Thiamin diphosphate (R03270, EC 1.2.4.1). Catalysed by pyruvate dehydrogenase E1 component: aceE.
Oxaloacetate => Phosphoenolpyruvate. ATP + Oxaloacetate <=> ADP + Phosphoenolpyruvate + CO2 (R00341, EC 4.1.1.49). Catalysed by phosphoenolpyruvate carboxykinase (ATP): NFG57_04385.

## Modules complete in this genome
Citrate cycle, first carbon oxidation, oxaloacetate => 2-oxoglutarate (M00010)
Citrate cycle, second carbon oxidation, 2-oxoglutarate => oxaloacetate (M00011)
